Citrate cycle (TCA cycle) in Blattabacterium sp. (Blaberus giganteus)
Subsystem of Path2Models BMID000000142670, a genome-scale metabolic model of Blattabacterium sp. (Blaberus giganteus). It holds 25 reactions and 21 genes.
The model assigns no subsystems; reactions are grouped by the KEGG pathway of their KEGG reaction, so a group may be only a fragment of its pathway. Arrows are two-way because the pipeline did not curate directions.

- H(+) + oxalatosuccinate(3-) <-> CO(2) + 2-oxoglutarate in the intracellular. oxalosuccinate carboxy-lyase (2-oxoglutarate-forming) (EC 1.1.1.41, 1.1.1.42, 4.1.1.-), encoded by BGIGA_355. KEGG R00268.
- 2 H(+) + 2-oxoglutarate + Thiamine diphosphate <-> CO(2) + 3-Carboxy-1-hydroxypropyl-ThPP in the intracellular. R00621 (EC 1.2.4.2), encoded by BGIGA_044 or BGIGA_005 or BGIGA_045 or BGIGA_412 or BGIGA_479. KEGG R00621.
- [Dihydrolipoyllysine-residue succinyltransferase] S-succinyldihydrolipoyllysine + Thiamine diphosphate <-> 3-Carboxy-1-hydroxypropyl-ThPP + Enzyme N6-(lipoyl)lysine in the intracellular. R03316 (EC 1.2.4.2), encoded by BGIGA_044 or BGIGA_005 or BGIGA_045 or BGIGA_412 or BGIGA_479. KEGG R03316.
- H(+) + [Dihydrolipoyllysine-residue acetyltransferase] S-acetyldihydrolipoyllysine + Thiamine diphosphate <-> 2-Hydroxyethyl-ThPP + Enzyme N6-(lipoyl)lysine in the intracellular. R03270 (EC 1.2.4.1), encoded by BGIGA_190 or BGIGA_527 or BGIGA_412 or BGIGA_479 or BGIGA_528. KEGG R03270.
- H(+) + H(+) + pyruvate + Thiamine diphosphate <-> CO(2) + 2-Hydroxyethyl-ThPP in the intracellular. pyruvate:thiamin diphosphate acetaldehydetransferase (decarboxylating) (EC 1.2.4.1, 2.2.1.6, 4.1.1.1), encoded by BGIGA_190 or BGIGA_527 or BGIGA_083 or BGIGA_084 or BGIGA_412 or BGIGA_479 or BGIGA_528. KEGG R00014.
- CO(2) + ADP + phosphoenolpyruvate <-> ATP + oxaloacetate in the intracellular. ATP:oxaloacetate carboxy-lyase (transphosphorylating;phosphoenolpyruvate-forming) (EC 4.1.1.49), encoded by BGIGA_549. KEGG R00341.
- H2O + acetyl-CoA(4-) + oxaloacetate <-> H(+) + CoA + citrate in the intracellular. acetyl-CoA:oxaloacetate C-acetyltransferase (thioester-hydrolysing) (EC 2.3.3.1, 2.3.3.3, 4.1.3.7), encoded by BGIGA_099. KEGG R00351.
- H2O + cis-aconitate(3-) <-> citrate in the intracellular. citrate hydro-lyase (cis-aconitate-forming) (EC 4.2.1.3, 4.2.1.4), encoded by BGIGA_608. KEGG R01325.
- CoA + citrate + ATP <-> acetyl-CoA(4-) + oxaloacetate + ADP + phosphate in the intracellular. acetyl-CoA:oxaloacetate C-acetyltransferase [(pro-S)-carboxymethyl-forming, ADP-phosphorylating] (EC 2.3.3.8, 4.1.3.6), encoded by BGIGA_099. KEGG R00352.
- dihydrolipoylprotein + acetyl-CoA(4-) <-> CoA + [Dihydrolipoyllysine-residue acetyltransferase] S-acetyldihydrolipoyllysine in the intracellular. acetyl-CoA:enzyme N6-(dihydrolipoyl)lysine S-acetyltransferase (EC 2.3.1.12), encoded by BGIGA_528 or BGIGA_190 or BGIGA_412 or BGIGA_479 or BGIGA_527. KEGG R02569.
- H(+) + CO(2) + reduced ferredoxin + acetyl-CoA(4-) <-> CoA + oxidized ferredoxin + pyruvate in the intracellular. pyruvate:ferredoxin 2-oxidoreductase (CoA-acetylating) (EC 1.2.7.-, 1.2.7.1), encoded by BGIGA_190 or BGIGA_412 or BGIGA_479 or BGIGA_527 or BGIGA_528. KEGG R01196.
- 2 H(+) + CO(2) + 2 reduced ferredoxin + succinyl-CoA(5-) <-> CoA + 2 oxidized ferredoxin + 2-oxoglutarate in the intracellular. 2-oxoglutarate:ferredoxin oxidoreductase (decarboxylating) (EC 1.2.7.3), encoded by BGIGA_005 or BGIGA_044 or BGIGA_045 or BGIGA_412 or BGIGA_479. KEGG R01197.
- NAD(+) + isocitrate(3-) <-> NADH(2-) + CO(2) + 2-oxoglutarate in the intracellular. Isocitrate:NAD+ oxidoreductase (decarboxylating) (EC 1.1.1.286, 1.1.1.41), encoded by BGIGA_355. KEGG R00709.
- H(+) + oxaloacetate + GTP <-> CO(2) + GDP(2-) + phosphoenolpyruvate in the intracellular. GTP:oxaloacetate carboxy-lyase (adding GTP;phosphoenolpyruvate-forming) (EC 4.1.1.32), encoded by BGIGA_549. KEGG R00431.
- H(+) + CO(2) + phosphoenolpyruvate + IDP <-> ITP(3-) + oxaloacetate in the intracellular. ITP:oxaloacetate carboxy-lyase (adding ITP; phosphoenolpyruvate-forming) (EC 4.1.1.32, 4.1.1.49), encoded by BGIGA_549. KEGG R00726.
- H(+) + phosphate + IDP + succinyl-CoA(5-) <-> CoA + succinate(2-) + ITP(3-) in the intracellular. Succinate:CoA ligase (IDP-forming) (EC 6.2.1.4), encoded by BGIGA_050 or BGIGA_587. KEGG R00727.
- ADP + phosphate + succinyl-CoA(5-) <-> CoA + succinate(2-) + ATP in the intracellular. Succinate:CoA ligase (ADP-forming) (EC 6.2.1.4, 6.2.1.5), encoded by BGIGA_050 or BGIGA_587. KEGG R00405.
- H(+) + CoA + succinate(2-) + GTP <-> GDP(2-) + phosphate + succinyl-CoA(5-) in the intracellular. Succinate:CoA ligase (GDP-forming) (EC 6.2.1.4), encoded by BGIGA_050 or BGIGA_587. KEGG R00432.
- dihydrolipoylprotein + succinyl-CoA(5-) <-> CoA + [Dihydrolipoyllysine-residue succinyltransferase] S-succinyldihydrolipoyllysine in the intracellular. succinyl-CoA:enzyme N6-(dihydrolipoyl)lysine S-succinyltransferase (EC 2.3.1.61), encoded by BGIGA_005 or BGIGA_045 or BGIGA_044 or BGIGA_412 or BGIGA_479. KEGG R02570.
- succinate(2-) + Ubiquinone <-> Ubiquinol + fumarate(2-) in the intracellular. Succinate:ubiquinone oxidoreductase (EC 1.3.5.1), encoded by BGIGA_473 or BGIGA_474 or BGIGA_475. KEGG R02164.
- H2O + fumarate(2-) <-> (S)-malate in the intracellular. (S)-malate hydro-lyase (fumarate-forming) (EC 4.2.1.2), encoded by BGIGA_103. KEGG R01082.
- H(+) + NADH(2-) + oxaloacetate <-> NAD(+) + (S)-malate in the intracellular. (S)-malate:NAD+ oxidoreductase (EC 1.1.1.299, 1.1.1.37, 1.1.1.38), encoded by BGIGA_024. KEGG R00342.
- H(+) + NADH(2-) + Enzyme N6-(lipoyl)lysine <-> dihydrolipoylprotein + NAD(+) in the intracellular. enzyme N6-(dihydrolipoyl)lysine:NAD+ oxidoreductase (EC 1.8.1.4), encoded by BGIGA_412 or BGIGA_479 or BGIGA_005 or BGIGA_044 or BGIGA_045 or BGIGA_190 or BGIGA_527 or BGIGA_528. KEGG R07618.
- H(+) + oxalatosuccinate(3-) + NADPH <-> NADP(+) + isocitrate(3-) in the intracellular. Isocitrate:NADP+ oxidoreductase (EC 1.1.1.42), encoded by BGIGA_355. KEGG R01899.
- H2O + cis-aconitate(3-) <-> isocitrate(3-) in the intracellular. isocitrate hydro-lyase (cis-aconitate-forming) (EC 4.2.1.3), encoded by BGIGA_608. KEGG R01900.